sitosterol degradation to androstenedione in an organism or community that the file does not name
Subsystem of filtered-Reactions.tbl (DriesClose/Validation-PaRMMoSaHN), a genome-scale metabolic model of an organism or community that the file does not name. It holds 22 reactions and 2 genes.

1. Succinyl-CoA:acetyl-CoA C-acyltransferase (rxn00598_c0), EC 2.3.1.9, 2.3.1.16
   CoA + 3-Oxoadipyl-CoA → Acetyl-CoA + Succinyl-CoA  (cytosol)
   Genes: MAHDIM_08525 or MAHDIM_10125
   KEGG R00829; MetaNetX MNXR94967

2. acetyl-CoA:propanoyl-CoA 2-C-acetyltransferase (rxn00676_c0), EC 2.3.1.9, 2.3.1.16
   Acetyl-CoA + Propionyl-CoA ⇌ CoA + 2-Methylacetoacetyl-CoA  (cytosol)
   Genes: MAHDIM_08525 or MAHDIM_10125
   KEGG R00927; MetaNetX MNXR95195

3. butanoyl-CoA:acetyl-CoA C-butanoyltransferase (rxn00874_c0), EC 2.3.1.9, 2.3.1.16
   Acetyl-CoA + Butyryl-CoA ⇌ CoA + 3-Oxohexanoyl-CoA  (cytosol)
   Genes: MAHDIM_08525 or MAHDIM_10125
   KEGG R01177; MetaNetX MNXR95196

4. Octanoyl-CoA:acetyl-CoA C-acyltransferase (rxn02680_c0), EC 2.3.1.9, 2.3.1.16
   Acetyl-CoA + Octanoyl-CoA ⇌ CoA + 3-Oxodecanoyl-CoA  (cytosol)
   Genes: MAHDIM_08525 or MAHDIM_10125
   KEGG R03778; MetaNetX MNXR95198

5. myristoyl-CoA:acetylCoA C-myristoyltransferase (rxn02804_c0), EC 2.3.1.9, 2.3.1.16
   Acetyl-CoA + Myristoyl-CoA ⇌ CoA + 3-Oxopalmitoyl-CoA  (cytosol)
   Genes: MAHDIM_08525 or MAHDIM_10125
   KEGG R03991; MetaNetX MNXR95203

6. Decanoyl-CoA:acetyl-CoA C-acyltransferase (rxn03243_c0), EC 2.3.1.9, 2.3.1.16
   Acetyl-CoA + Decanoyl-CoA ⇌ CoA + 3-Oxododecanoyl-CoA  (cytosol)
   Genes: MAHDIM_08525 or MAHDIM_10125
   KEGG R04742; MetaNetX MNXR95200

7. Hexanoyl-CoA:acetyl-CoA C-acyltransferase (rxn03248_c0), EC 2.3.1.9, 2.3.1.16
   Acetyl-CoA + Hexanoyl-CoA ⇌ CoA + 3-Oxooctanoyl-CoA  (cytosol)
   Genes: MAHDIM_08525 or MAHDIM_10125
   KEGG R04747; MetaNetX MNXR109092

8. rxn03796 (rxn03796_c0), EC 2.3.1.9, 2.3.1.16
   CoA + Benzoyl acetyl-CoA ⇌ H+ + Acetyl-CoA + Benzoyl-CoA  (cytosol)
   Genes: MAHDIM_08525 or MAHDIM_10125
   KEGG R05506; MetaNetX MNXR109642

9. Acyl-CoA:acetyl-CoA C-acyltransferase (rxn05831_c0), EC 2.3.1.9, 2.3.1.16
   Acetyl-CoA + Acyl-CoA ⇌ CoA + 3-Oxoacyl-CoA  (cytosol)
   Genes: MAHDIM_08525 or MAHDIM_10125
   KEGG R00391; MetaNetX MNXR100928

10. Lauroyl-CoA:acetyl-CoA C-acyltransferase (rxn06510_c0), EC 2.3.1.9, 2.3.1.16
   Acetyl-CoA + Lauroyl-CoA ⇌ CoA + 3-Oxotetradecanoyl-CoA  (cytosol)
   Genes: MAHDIM_08525 or MAHDIM_10125
   KEGG R03858; MetaNetX MNXR95201

11. rxn07681 (rxn07681_c0), EC 2.3.1.9, 2.3.1.16
   Acetyl-CoA + OPC6-CoA ⇌ CoA + 3-Oxo-OPC8-CoA  (cytosol)
   Genes: MAHDIM_08525 or MAHDIM_10125
   KEGG R07891; MetaNetX MNXR111474

12. rxn07685 (rxn07685_c0), EC 2.3.1.9, 2.3.1.16
   Acetyl-CoA + OPC4-CoA ⇌ CoA + 3-Oxo-OPC6-CoA  (cytosol)
   Genes: MAHDIM_08525 or MAHDIM_10125
   KEGG R07895; MetaNetX MNXR111478

13. rxn07689 (rxn07689_c0), EC 2.3.1.9, 2.3.1.16
   Acetyl-CoA + (+)-7-Isojasmonic acid CoA ⇌ CoA + 3-Oxo-OPC4-CoA  (cytosol)
   Genes: MAHDIM_08525 or MAHDIM_10125
   KEGG R07899; MetaNetX MNXR111482

14. rxn07727 (rxn07727_c0), EC 2.3.1.9, 2.3.1.16
   Acetyl-CoA + (4Z,7Z,10Z,13Z,16Z,19Z)-Docosahexaenoyl-CoA ⇌ CoA + (6Z,9Z,12Z,15Z,18Z,21Z)-3-Oxotetracosahexa-6,9,12,15,18,21-enoyl-CoA  (cytosol)
   Genes: MAHDIM_08525 or MAHDIM_10125
   KEGG R07937; MetaNetX MNXR111520

15. rxn07743 (rxn07743_c0), EC 2.3.1.9, 2.3.1.16
   Acetyl-CoA + (4Z,7Z,10Z,13Z,16Z)-Docosapentaenoyl-CoA ⇌ CoA + (6Z,9Z,12Z,15Z,18Z)-3-Oxotetracosapenta-6,9,12,15,18-enoyl-CoA  (cytosol)
   Genes: MAHDIM_08525 or MAHDIM_10125
   KEGG R07953; MetaNetX MNXR111536

16. 7-methyl-3-oxo-6-octenoyl-CoA:acetyl-CoA C-acyltransferase (rxn07880_c0), EC 2.3.1.9, 2.3.1.16
   CoA + 7-Methyl-3-oxo-6-octenoyl-CoA ⇌ Acetyl-CoA + 5-Methylhex-4-enoyl-CoA  (cytosol)
   Genes: MAHDIM_08525 or MAHDIM_10125
   KEGG R08091; MetaNetX MNXR111670

17. 3-methylcrotonyl-CoA:acetyl-CoA C-acyltransferase (rxn07884_c0), EC 2.3.1.9, 2.3.1.16
   CoA + 5-Methyl-3-oxo-4-hexenoyl-CoA ⇌ H+ + Acetyl-CoA + Dimethylacryloyl-CoA  (cytosol)
   Genes: MAHDIM_08525 or MAHDIM_10125
   KEGG R08095; MetaNetX MNXR111674

18. 3-ketoacyl-CoA thiolase (rxn08767_c0), EC 2.3.1.9, 2.3.1.16
   CoA + 3-Oxostearoyl-CoA → H+ + Acetyl-CoA + Palmitoyl-CoA  (cytosol)
   Genes: MAHDIM_08525 or MAHDIM_10125

19. 3alpha,7alpha,12alpha-trihydroxy-5beta-cholanoyl-CoA:propanoyl-CoA C-acyltransferase (rxn02639_c0), EC 2.3.1.176, 2.3.1.154
   Propionyl-CoA + Choloyl-CoA ⇌ CoA + 3alpha,7alpha,12alpha-Trihydroxy-5beta-24-oxocholestanoyl-CoA  (cytosol)
   Genes: MAHDIM_08525 or MAHDIM_10125
   KEGG R03719; MetaNetX MNXR108369

20. acetyl-CoA C-acyltransferase, putative / 3-ketoacyl-CoA thiolase, putative (rxn03288_c0), EC 2.3.1.9, 2.3.1.16
   CoA + 3alpha,7alpha-Dihydroxy-5beta-24-oxocholestanoyl-CoA → Propionyl-CoA + Chenodeoxyglycocholoyl-CoA  (cytosol)
   Genes: MAHDIM_08525 or MAHDIM_10125

21. 4,8,12-Trimethyltridecanoyl-CoA:propanoyl-CoA C2-4,8,12-trimethyltridecanoyltransferase (rxn03636_c0), EC 2.3.1.176, 2.3.1.154
   Propionyl-CoA + 4,8,12-Trimethyltridecanoyl-CoA ⇌ CoA + 3-Oxopristanoyl-CoA  (cytosol)
   Genes: MAHDIM_08525 or MAHDIM_10125
   KEGG R05330; MetaNetX MNXR109488

22. Propanoyl-CoA:acetyl-CoA C-acyltransferase (rxn14138_c0), EC 2.3.1.176, 2.3.1.154
   Propionyl-CoA + Chenodeoxycholoyl-CoA ⇌ CoA + 3alpha,7alpha-Dihydroxy-5beta-24-oxocholestanoyl-CoA  (cytosol)
   Genes: MAHDIM_08525 or MAHDIM_10125
   KEGG R04811; MetaNetX MNXR109135